One subsystem of AGORA2 Escherichia coli P0305260 13, a genome-scale metabolic model of Escherichia coli P0305260 13, version 2.01: 14 reactions and 15 genes.

1. Erythrose 4-phosphate dehydrogenase, EC 1.2.1.72
   D-Erythrose 4-phosphate + H2O + NAD+ <-> 4-Phospho-D-erythronate + 2 H+ + NADH  (cytosol)
   Genes: 1116087.3.1525.peg
   MetaNetX MNXR1822

2. Erythronate 4-phosphate (4per) dehydrogenase, EC 1.1.1.290
   4-Phospho-D-erythronate + NAD+ <-> H+ + NADH + 2-Oxo-3-hydroxy-4-phosphobutanoate  (cytosol)
   Genes: 1116087.3.1199_4.peg or 1116087.3.2512_3.peg
   MetaNetX MNXR4160

3. O-Phospho-4-hydroxy-L-threonine:2-oxoglutarate aminotransferase, EC 2.6.1.52
   L-glutamate + 2-Oxo-3-hydroxy-4-phosphobutanoate <-> 2-Oxoglutarate + O-Phospho-4-hydroxy-L-threonine  (cytosol)
   Genes: 1116087.3.1003.peg or 1116087.3.1004.peg
   MetaNetX MNXR32039

4. 4-Hydroxy-L-threonine synthase, EC 4.2.3.1
   H2O + O-Phospho-4-hydroxy-L-threonine -> 4-Hydroxy-L-threonine + phosphate  (cytosol)
   Genes: ECP030526013_RS23810
   MetaNetX MNXR239

5. NAD-dependent threonine 4-phosphate dehydrogenase, EC 1.1.1.262
   NAD+ + O-Phospho-4-hydroxy-L-threonine <-> 2-Amino-3-oxo-4-phosphonooxybutyrate + H+ + NADH  (cytosol)
   Genes: 1116087.3.42_6.peg
   MetaNetX MNXR85368

6. 4-hydroxythreonine-4-phosphate dehydrogenase, EC 1.1.1.262
   2-Amino-3-oxo-4-phosphonooxybutyrate + H+ -> 3-Amino-2-oxopropyl phosphate + CO2  (cytosol)
   MetaNetX MNXR85587

7. pyridoxine 5-phosphate synthase, EC 2.6.99.2
   3-Amino-2-oxopropyl phosphate + 1-deoxy-D-xylulose 5-phosphate -> 2 H2O + H+ + Pyridoxine 5-phosphate + phosphate  (cytosol)
   Genes: 1116087.3.2759.peg
   MetaNetX MNXR8716

8. Pyridoxine 5-Phosphate Oxidase, EC 1.4.3.5
   O2 + Pyridoxine 5-phosphate -> Hydrogen peroxide + Pyridoxal 5-phosphate  (cytosol)
   Genes: 1116087.3.1756.peg
   MetaNetX MNXR4138

9. Pyridoxal 5-Phosphate Phosphatase, EC 3.1.3.74
   H2O + Pyridoxal 5-phosphate -> phosphate + Pyridoxal  (cytosol)
   Genes: 1116087.3.796_16.peg
   Rhea 20536; KEGG R00173; MetaNetX MNXR103368

10. Pyridoxal Kinase, EC 2.7.1.35
   ATP + Pyridoxal -> ADP + H+ + Pyridoxal 5-phosphate  (cytosol)
   Genes: 1116087.3.1754_11.peg or 1116087.3.2604_11.peg
   Rhea 10227; KEGG R00174; MetaNetX MNXR103361

11. pyridoxine 5-phosphate oxidase (anaerboic, EC 1.4.3.5
   NAD+ + Pyridoxine 5-phosphate -> H+ + NADH + Pyridoxal 5-phosphate  (cytosol)

12. Pyridoxamine Kinase, EC 2.7.1.35
   ATP + Pyridoxamine -> ADP + H+ + Pyridoxamine 5-phosphate  (cytosol)
   Genes: ECP030526013_RS08945 or ECP030526013_RS13230
   Rhea 25107; KEGG R02493; MetaNetX MNXR103357

13. Pyridoxamine 5-Phosphate Oxidase, EC 1.4.3.5
   H2O + O2 + Pyridoxamine 5-phosphate -> Hydrogen peroxide + Ammonium + Pyridoxal 5-phosphate  (cytosol)
   Genes: ECP030526013_RS08955
   MetaNetX MNXR84084

14. Pyridoxine Kinase, EC 2.7.1.35
   ATP + Pyridoxine -> ADP + H+ + Pyridoxine 5-phosphate  (cytosol)
   Genes: ECP030526013_RS08945 or ECP030526013_RS13230
   Rhea 25111; KEGG R01909; MetaNetX MNXR103362

Genes: ECP030526013_RS23810, 1116087.3.1525.peg, 1116087.3.1003.peg, 1116087.3.1004.peg, 1116087.3.1756.peg, 1116087.3.2759.peg, 1116087.3.1199_4.peg, 1116087.3.2512_3.peg, 1116087.3.42_6.peg, ECP030526013_RS08955, ECP030526013_RS08945, ECP030526013_RS13230, 1116087.3.1754_11.peg, 1116087.3.2604_11.peg, 1116087.3.796_16.peg

Subsystem: Vitamin B6 metabolism